Glyoxylate and dicarboxylate metabolism in Marvinbryantia formatexigens DSM 14469
Subsystem of 478749.18 (emmamglass/ProbioticsAndWomensHealth), a genome-scale metabolic model of Marvinbryantia formatexigens DSM 14469. It holds 8 reactions and 15 genes.
The model file names no subsystems; reactions are grouped by the subsystem or pathway that their identifiers have in BiGG, VMH, KEGG or MetaCyc, so a group may be only a fragment of its pathway.
Gene identifiers with a prefix, such as bhan:CGC63_05470, appear to be sequence matches in KEGG and can belong to other species.

1. 2-Keto-4-Hydroxyglutaric Aldolase (rxn18964_c), EC 4.1.3.16, 4.1.3.42
   4-Hydroxy-2-oxoglutarate <=> Pyruvate + Glyoxalate  (cytosol)
   Genes: bhan:CGC63_05470

2. Glycolate dehydrogenase (NAD) (rxn34300_c), EC 1.1.1.26, 1.1.1.29, 1.1.99.14
   NAD + Glycolate <=> NADH + Glyoxalate + H+  (cytosol)
   Genes: hsd:SD1D_0705

3. Phosphoglycolate Phosphatase, Glyoxysomal (rxn35247_c), EC 3.1.3.18
   2-Phosphoglycolate + H2O => Phosphate + Glycolate  (cytosol)
   Genes: bpb:bpr_I0670 or amij:EQM06_01045 or rob:CK5_07180 or rto:RTO_17500 or eel:EUBELI_00440

4. (S)-2-Hydroxy-Acid Oxidase (rxn34231_c), EC 1.1.3.15
   Glycolate + O2 => H2O2 + Glyoxalate  (cytosol)
   Genes: mta:Moth_2307 or bts:Btus_1991

5. Formyltetrahydrofolate Hydrolase (rxn32194_c), EC 3.5.1.10
   H2O + 10-Formyltetrahydrofolate <=> Formate + H+ + Tetrahydrofolate  (cytosol)
   Genes: hje:HacjB3_04890

6. Nad+ Oxidoreductase (rxn33328_c), EC 1.17.1.9, 1.2.1.2
   NAD + Formate => NADH + CO2  (cytosol)
   Genes: mms:mma_3654 or rlu:RLEG12_29635 or tos:Theos_1375

7. Aminomethyltransferase (rxn19763_c), EC 1.4.4.2, 1.8.1.4, 2.1.2.10
   NAD + Glycine + Tetrahydrofolate <=> NADH + CO2 + NH3 + 5-10-Methylenetetrahydrofolate  (cytosol)
   Genes: ped:ING2D1G_0646

8. (R)-3-Hydroxybutanoyl-CoA:NADP+ oxidoreductase (rxn01453_c), EC 1.1.1.36
   (R)-3-Hydroxybutanoyl-CoA + NADP <=> Acetoacetyl-CoA + NADPH + H+  (cytosol)
   Genes: nax:HC341_00075

Genes: mms:mma_3654, rlu:RLEG12_29635, tos:Theos_1375, mta:Moth_2307, bts:Btus_1991, bhan:CGC63_05470, ped:ING2D1G_0646, bpb:bpr_I0670, amij:EQM06_01045, rob:CK5_07180, rto:RTO_17500, eel:EUBELI_00440, hje:HacjB3_04890, nax:HC341_00075, hsd:SD1D_0705